Pathway: Biosynthesis of secondary metabolites - Patella vulgata (common limpet) (part 1 of 2)
KEGG pathway pvul01110
Organism: Patella vulgata (common limpet) (Eukaryotes > Animals > other Protostomes > Mollusks)
Projected from a reference pathway through KEGG orthologs, so not all of it need apply to this organism.
Only part of this genome's gene assignments is listed here.
Class: Pathway map

## Heme biosynthesis, animals and fungi, glycine => heme (module M00868, complete in this genome)
(1) Glycine <=> 5-Aminolevulinate. Succinyl-CoA + Glycine <=> 5-Aminolevulinate + CoA + CO2 (R00830, EC 2.3.1.37). Catalysed by 5-aminolevulinate synthase: 126828029, 126828228.
(2) 5-Aminolevulinate <=> Porphobilinogen. 2 5-Aminolevulinate <=> Porphobilinogen + 2 H2O (R00036, EC 4.2.1.24). Catalysed by porphobilinogen synthase: 126808387.
(3) Porphobilinogen <=> Hydroxymethylbilane. 4 Porphobilinogen + H2O <=> Hydroxymethylbilane + 4 Ammonia (R00084, EC 2.5.1.61). Catalysed by hydroxymethylbilane synthase: 126829449.
(4) Hydroxymethylbilane <=> Uroporphyrinogen III. Hydroxymethylbilane <=> Uroporphyrinogen III + H2O (R03165, EC 4.2.1.75). Catalysed by uroporphyrinogen-III synthase: 126816215.
(5) Uroporphyrinogen III <=> Coproporphyrinogen III. Uroporphyrinogen III <=> Coproporphyrinogen III + 4 CO2 (R03197, EC 4.1.1.37). Catalysed by uroporphyrinogen decarboxylase: 126819167.
(6) Coproporphyrinogen III <=> Protoporphyrinogen IX. Coproporphyrinogen III + Oxygen <=> Protoporphyrinogen IX + 2 CO2 + 2 H2O (R03220, EC 1.3.3.3). Catalysed by coproporphyrinogen III oxidase: 126811554.
(7) Protoporphyrinogen IX <=> Protoporphyrin. Protoporphyrinogen IX + 3 Oxygen <=> Protoporphyrin + 3 Hydrogen peroxide (R03222, EC 1.3.3.4). Catalysed by protoporphyrinogen/coproporphyrinogen III oxidase: 126815530.
(8) Protoporphyrin <=> Heme. Protoporphyrin + Fe2+ <=> Heme + 2 H+ (R00310, EC 4.98.1.1). Catalysed by protoporphyrin/coproporphyrin ferrochelatase: 126815472.

## C5 isoprenoid biosynthesis, mevalonate pathway (module M00095, complete in this genome)
(1) Acetyl-CoA <=> Acetoacetyl-CoA. 2 Acetyl-CoA <=> CoA + Acetoacetyl-CoA (R00238, EC 2.3.1.16, 2.3.1.9). Catalysed by acetyl-CoA C-acetyltransferase: 126809704, 126812271; acetyl-CoA acyltransferase 2: 126820316; acetyl-CoA acyltransferase: 126819783; acetyl-CoA acyltransferase 1: 126832699.
(2) Acetoacetyl-CoA + Acetyl-CoA <=> (S)-3-Hydroxy-3-methylglutaryl-CoA. (S)-3-Hydroxy-3-methylglutaryl-CoA + CoA <=> Acetyl-CoA + H2O + Acetoacetyl-CoA (R01978, EC 2.3.3.10). Catalysed by hydroxymethylglutaryl-CoA synthase: 126832164.
(3) (S)-3-Hydroxy-3-methylglutaryl-CoA <=> (R)-Mevalonate. (R)-Mevalonate + CoA + 2 NADP+ <=> (S)-3-Hydroxy-3-methylglutaryl-CoA + 2 NADPH + 2 H+ (R02082, EC 1.1.1.34). Catalysed by hydroxymethylglutaryl-CoA reductase (NADPH): 126817480.
(4) (R)-Mevalonate <=> (R)-5-Phosphomevalonate. ATP + (R)-Mevalonate <=> ADP + (R)-5-Phosphomevalonate (R02245, EC 2.7.1.36). Catalysed by mevalonate kinase: 126824739.
(5) (R)-5-Phosphomevalonate <=> (R)-5-Diphosphomevalonate. ATP + (R)-5-Phosphomevalonate <=> ADP + (R)-5-Diphosphomevalonate (R03245, EC 2.7.4.2). Catalysed by phosphomevalonate kinase: 126818077.
(6) (R)-5-Diphosphomevalonate <=> Isopentenyl diphosphate. ATP + (R)-5-Diphosphomevalonate <=> ADP + Orthophosphate + Isopentenyl diphosphate + CO2 (R01121, EC 4.1.1.33). Catalysed by diphosphomevalonate decarboxylase: 126815672.
(7) Isopentenyl diphosphate <=> Dimethylallyl diphosphate (R01123, EC 5.3.3.2). Catalysed by isopentenyl-diphosphate Delta-isomerase: 126831479.

## Ergocalciferol biosynthesis, FPP => ergosterol/ergocalciferol (module M00102, partly present)
(1) trans,trans-Farnesyl diphosphate <=> Presqualene diphosphate. 2 trans,trans-Farnesyl diphosphate <=> Diphosphate + Presqualene diphosphate (R00702, EC 2.5.1.21). Catalysed by farnesyl-diphosphate farnesyltransferase: 126808706.
(2) Presqualene diphosphate <=> Squalene. Presqualene diphosphate + NADPH + H+ <=> Diphosphate + Squalene + NADP+ (R02872, EC 2.5.1.21). Catalysed by farnesyl-diphosphate farnesyltransferase: 126808706.
(3) Squalene <=> (S)-2,3-Epoxysqualene. Squalene + Oxygen + [Reduced NADPH---hemoprotein reductase] <=> (S)-2,3-Epoxysqualene + [Oxidized NADPH---hemoprotein reductase] + H2O (R02874, EC 1.14.14.17). Catalysed by squalene monooxygenase: 126818038.
(4) (S)-2,3-Epoxysqualene <=> Lanosterol (R03199, EC 5.4.99.7). Catalysed by lanosterol synthase: 126807860.
(5) Lanosterol <=> 4,4-Dimethyl-5alpha-cholesta-8,14,24-trien-3beta-ol. Lanosterol + 3 [Reduced NADPH---hemoprotein reductase] + 3 Oxygen <=> 4,4-Dimethyl-5alpha-cholesta-8,14,24-trien-3beta-ol + Formate + 3 [Oxidized NADPH---hemoprotein reductase] + 4 H2O (R05640, EC 1.14.14.154). Catalysed by sterol 14alpha-demethylase: 126814734.
(6) 4,4-Dimethyl-5alpha-cholesta-8,14,24-trien-3beta-ol <=> 14-Demethyllanosterol. 14-Demethyllanosterol + NADP+ <=> 4,4-Dimethyl-5alpha-cholesta-8,14,24-trien-3beta-ol + NADPH + H+ (R05639, EC 1.3.1.70). Catalysed by Delta14-sterol reductase (lamin-B receptor): 126821244.
(7) 14-Demethyllanosterol <=> 4alpha-Methylzymosterol-4-carboxylate. 14-Demethyllanosterol + 6 Ferrocytochrome b5 + 3 Oxygen + 6 H+ <=> 4alpha-Methylzymosterol-4-carboxylate + 6 Ferricytochrome b5 + 4 H2O (R07509, EC 1.14.18.9). Catalysed by methylsterol monooxygenase: 126821465.
(8) 4alpha-Methylzymosterol-4-carboxylate <=> 3-Keto-4-methylzymosterol. 4alpha-Methylzymosterol-4-carboxylate + NADP+ <=> 3-Keto-4-methylzymosterol + NADPH + H+ + CO2 (R07494, EC 1.1.1.170). Catalysed by sterol-4alpha-carboxylate 3-dehydrogenase (decarboxylating): 126831148.
(9) 3-Keto-4-methylzymosterol <=> 4alpha-Methylzymosterol. 3-Keto-4-methylzymosterol + NADPH + H+ <=> 4alpha-Methylzymosterol + NADP+ (R07495, EC 1.1.1.270). Catalysed by 17beta-estradiol 17-dehydrogenase / 3beta-hydroxysteroid 3-dehydrogenase: 126807655.
(10) 4alpha-Methylzymosterol <=> 4alpha-Carboxy-5alpha-cholesta-8,24-dien-3beta-ol. 4alpha-Methylzymosterol + 6 Ferrocytochrome b5 + 3 Oxygen + 6 H+ <=> 4alpha-Carboxy-5alpha-cholesta-8,24-dien-3beta-ol + 6 Ferricytochrome b5 + 4 H2O (R12403, EC 1.14.18.9). Catalysed by methylsterol monooxygenase: 126821465.
(11) 4alpha-Carboxy-5alpha-cholesta-8,24-dien-3beta-ol <=> Zymosterone. 4alpha-Carboxy-5alpha-cholesta-8,24-dien-3beta-ol + NADP+ <=> Zymosterone + NADPH + H+ + CO2 (R12404, EC 1.1.1.170). Catalysed by sterol-4alpha-carboxylate 3-dehydrogenase (decarboxylating): 126831148.
(12) Zymosterone <=> Zymosterol. Zymosterone + NADPH + H+ <=> Zymosterol + NADP+ (R12405, EC 1.1.1.270). Catalysed by 17beta-estradiol 17-dehydrogenase / 3beta-hydroxysteroid 3-dehydrogenase: 126807655.
(13) Zymosterol <=> Fecosterol. Reaction R04427.
(14) Fecosterol => Episterol. Reaction R07497.
(15) Episterol <=> 5-Dehydroepisterol. Episterol + 2 Ferrocytochrome b5 + Oxygen + 2 H+ <=> 5-Dehydroepisterol + 2 Ferricytochrome b5 + 2 H2O (R07491, EC 1.14.19.20). Catalysed by Delta7-sterol 5-desaturase: 126830672.
(16) 5-Dehydroepisterol <=> Ergosta-5,7,22,24(28)-tetraen-3beta-ol. Reaction R07506.
(17) Ergosta-5,7,22,24(28)-tetraen-3beta-ol <=> Ergosterol. Reaction R05641.
(18) Ergosterol => Vitamin D2. Ergosterol + hn <=> Vitamin D2 (R03677). Non-enzymatic.

## Photorespiration (module M00532, partly present)
(1) D-Ribulose 1,5-bisphosphate <=> 2-Phosphoglycolate + 3-Phospho-D-glycerate. Reaction R03140.
(2) 2-Phosphoglycolate <=> Glycolate. 2-Phosphoglycolate + H2O <=> Glycolate + Orthophosphate (R01334, EC 3.1.3.18). Catalysed by phosphoglycolate phosphatase: 126811991, 126824603.
(3) Glycolate + Oxygen <=> Glyoxylate + Hydrogen peroxide. Reaction R00475.
(4) Hydrogen peroxide <=> Oxygen. 2 Hydrogen peroxide <=> Oxygen + 2 H2O (R00009, EC 1.11.1.6). Catalysed by catalase: 126811777.
(5) From the product of step 3: Glyoxylate + L-Glutamate <=> 2-Oxoglutarate + Glycine. Glycine + 2-Oxoglutarate <=> Glyoxylate + L-Glutamate (R00372, EC 2.6.1.44). Catalysed by alanine-glyoxylate transaminase / (R)-3-amino-2-methylpropionate-pyruvate transaminase: 126816710; alanine-glyoxylate transaminase / serine-glyoxylate transaminase / serine-pyruvate transaminase: 126828673.
Alternative to step 5: Glyoxylate => Glycine. L-Alanine + Glyoxylate <=> Pyruvate + Glycine (R00369, EC 2.6.1.44). Catalysed by alanine-glyoxylate transaminase / (R)-3-amino-2-methylpropionate-pyruvate transaminase: 126816710; alanine-glyoxylate transaminase / serine-glyoxylate transaminase / serine-pyruvate transaminase: 126828673.
(6) Glycine <=> L-Serine. 5,10-Methylenetetrahydrofolate + Glycine + H2O <=> Tetrahydrofolate + L-Serine (R00945, EC 2.1.2.1). Catalysed by glycine hydroxymethyltransferase: 126810621, 126822739.
(7) L-Serine + Glyoxylate <=> Hydroxypyruvate + Glycine (R00588, EC 2.6.1.45). Catalysed by alanine-glyoxylate transaminase / serine-glyoxylate transaminase / serine-pyruvate transaminase: 126828673.
(8) Hydroxypyruvate <=> D-Glycerate. D-Glycerate + NAD+ <=> Hydroxypyruvate + NADH + H+ (R01388, EC 1.1.1.81). Catalysed by glyoxylate/hydroxypyruvate reductase: 126810047, 126826736, 126826737, 126827371, 126830142. Alternatively: D-Glycerate + NADP+ <=> Hydroxypyruvate + NADPH + H+ (R01392, EC 1.1.1.79, 1.1.1.81). Catalysed by glyoxylate/hydroxypyruvate reductase: 126810047, 126826736, 126826737, 126827371, 126830142.
(9) D-Glycerate <=> 3-Phospho-D-glycerate. Reaction R01514.
(10) From the product of step 7: Glycine <=> Ammonia. Glycine + Tetrahydrofolate + NAD+ <=> 5,10-Methylenetetrahydrofolate + Ammonia + CO2 + NADH + H+ (R01221, EC 1.4.1.27). Catalysed by dihydrolipoyl dehydrogenase: 126828771; glycine cleavage system T protein (aminomethyltransferase): 126828674.

## Ornithine-ammonia cycle (module M00978, partly present)
(1) Ammonia <=> L-Glutamine. ATP + L-Glutamate + Ammonia <=> ADP + Orthophosphate + L-Glutamine (R00253, EC 6.3.1.2). Catalysed by glutamine synthetase: 126808654, 130010246.
(2) L-Glutamine <=> Carbamoyl phosphate. 2 ATP + L-Glutamine + HCO3- + H2O <=> 2 ADP + Orthophosphate + L-Glutamate + Carbamoyl phosphate (R00575, EC 6.3.5.5). Catalysed by carbamoyl-phosphate synthase / aspartate carbamoyltransferase / dihydroorotase: 126819068.
(3) Carbamoyl phosphate <=> L-Citrulline. Carbamoyl phosphate + L-Ornithine <=> Orthophosphate + L-Citrulline (R01398, EC 2.1.3.3). Catalysed by ornithine carbamoyltransferase: 126830022.
(4) L-Citrulline <=> N-(L-Arginino)succinate. ATP + L-Citrulline + L-Aspartate <=> AMP + Diphosphate + N-(L-Arginino)succinate (R01954, EC 6.3.4.5). Catalysed by argininosuccinate synthase: 126807845, 126825356.
(5) N-(L-Arginino)succinate <=> L-Arginine. N-(L-Arginino)succinate <=> Fumarate + L-Arginine (R01086, EC 4.3.2.1). Catalysed by argininosuccinate lyase: 126831896.
(6) L-Arginine <=> CO2 + Ammonia. Reaction R13308.

## Glyoxylate cycle (module M00012, partly present)
(1) Acetyl-CoA + Oxaloacetate <=> Citrate. Citrate + CoA <=> Acetyl-CoA + H2O + Oxaloacetate (R00351, EC 2.3.3.1). Catalysed by citrate synthase: 126831882.
(2) Citrate <=> cis-Aconitate. Citrate <=> cis-Aconitate + H2O (R01325, EC 4.2.1.3). Catalysed by aconitate hydratase: 126810619, 126817301.
(3) cis-Aconitate <=> Isocitrate. Isocitrate <=> cis-Aconitate + H2O (R01900, EC 4.2.1.3). Catalysed by aconitate hydratase: 126810619, 126817301.
(4) Isocitrate <=> Glyoxylate. Reaction R00479.
(5) Acetyl-CoA + Glyoxylate => (S)-Malate. Reaction R00472 or R00473 then R10612.
(6) (S)-Malate <=> Oxaloacetate. (S)-Malate + NAD+ <=> Oxaloacetate + NADH + H+ (R00342, EC 1.1.1.37). Catalysed by malate dehydrogenase: 126821188; malate dehydrogenase: 126825160.

## Further reactions
Obtusifoliol <=> 4alpha-Methyl-5alpha-ergosta-8,14,24(28)-trien-3beta-ol. Obtusifoliol + 3 [Reduced NADPH---hemoprotein reductase] + 3 Oxygen <=> 4alpha-Methyl-5alpha-ergosta-8,14,24(28)-trien-3beta-ol + Formate + 3 [Oxidized NADPH---hemoprotein reductase] + 4 H2O (R05731, EC 1.14.14.154). Catalysed by sterol 14alpha-demethylase: 126814734.
4alpha-Methylfecosterol <=> 24-Methylenelophenol (R07484, EC 5.3.3.5). Catalysed by cholestenol Delta-isomerase: 126827192.
Delta7-Avenasterol <=> 5-Dehydroavenasterol. Delta7-Avenasterol + 2 Ferrocytochrome b5 + Oxygen + 2 H+ <=> 5-Dehydroavenasterol + 2 Ferricytochrome b5 + 2 H2O (R07486, EC 1.14.19.20). Catalysed by Delta7-sterol 5-desaturase: 126830672.
5-Dehydroavenasterol <=> Isofucosterol (R07487, EC 1.3.1.21). Catalysed by 7-dehydrocholesterol reductase: 126817380.
Isofucosterol <=> beta-Sitosterol. Isofucosterol + NADPH + H+ <=> beta-Sitosterol + NADP+ (R07488, EC 1.3.1.-). Catalysed by Delta24-sterol reductase: 126817292.
5-Dehydroepisterol <=> 24-Methylenecholesterol (R07492, EC 1.3.1.21). Catalysed by 7-dehydrocholesterol reductase: 126817380.
24-Methylenecholesterol <=> Campesterol. 24-Methylenecholesterol + NADPH + H+ <=> Campesterol + NADP+ (R07493, EC 1.3.1.-). Catalysed by Delta24-sterol reductase: 126817292.
OPC8-CoA <=> trans-2-Enoyl-OPC8-CoA. OPC8-CoA + FAD <=> trans-2-Enoyl-OPC8-CoA + FADH2 (R07888, EC 1.3.3.6). Catalysed by acyl-CoA oxidase: 126832544.
3-Oxo-OPC8-CoA <=> OPC6-CoA. OPC6-CoA + Acetyl-CoA <=> CoA + 3-Oxo-OPC8-CoA (R07891, EC 2.3.1.16). Catalysed by acetyl-CoA acyltransferase 1: 126832699.
OPC6-CoA <=> trans-2-Enoyl-OPC6-CoA. OPC6-CoA + FAD <=> trans-2-Enoyl-OPC6-CoA + FADH2 (R07892, EC 1.3.3.6). Catalysed by acyl-CoA oxidase: 126832544.
3-Oxo-OPC6-CoA <=> OPC4-CoA. OPC4-CoA + Acetyl-CoA <=> CoA + 3-Oxo-OPC6-CoA (R07895, EC 2.3.1.16). Catalysed by acetyl-CoA acyltransferase 1: 126832699.
OPC4-CoA <=> trans-2-Enoyl-OPC4-CoA. OPC4-CoA + FAD <=> trans-2-Enoyl-OPC4-CoA + FADH2 (R07896, EC 1.3.3.6). Catalysed by acyl-CoA oxidase: 126832544.
3-Oxo-OPC4-CoA <=> (+)-7-Isojasmonic acid CoA. (+)-7-Isojasmonic acid CoA + Acetyl-CoA <=> CoA + 3-Oxo-OPC4-CoA (R07899, EC 2.3.1.16). Catalysed by acetyl-CoA acyltransferase 1: 126832699.
4-Coumarate <=> p-Coumaroyl-CoA. ATP + 4-Coumarate + CoA <=> AMP + Diphosphate + p-Coumaroyl-CoA (R01616, EC 6.2.1.12). Catalysed by 4-coumarate--CoA ligase: 126815811.
Isopentenyl phosphate <=> Isopentenyl diphosphate. ATP + Isopentenyl phosphate <=> ADP + Isopentenyl diphosphate (R10093, EC 2.7.4.26). Catalysed by isopentenyl phosphate kinase: 126831491.
3-Methyl-2-oxobutanoic acid <=> L-Valine. L-Valine + 2-Oxoglutarate <=> 3-Methyl-2-oxobutanoic acid + L-Glutamate (R01214, EC 2.6.1.42). Catalysed by branched-chain amino acid aminotransferase: 126823355.
(S)-3-Methyl-2-oxopentanoic acid <=> L-Isoleucine. L-Isoleucine + 2-Oxoglutarate <=> (S)-3-Methyl-2-oxopentanoic acid + L-Glutamate (R02199, EC 2.6.1.42). Catalysed by branched-chain amino acid aminotransferase: 126823355.
L-Glutamate <=> L-Glutamyl-tRNA(Glu). tRNA(Glu) + L-Glutamate + ATP <=> L-Glutamyl-tRNA(Glu) + Diphosphate + AMP (R05578, EC 6.1.1.17). Catalysed by glutamyl-tRNA synthetase: 126823840; bifunctional glutamyl/prolyl-tRNA synthetase: 126822273.
FMN <=> FAD. ATP + FMN <=> Diphosphate + FAD (R00161, EC 2.7.7.2). Catalysed by FAD synthetase: 126825123.
4-Hydroxybenzoate + all-trans-Polyprenyl diphosphate <=> 4-Hydroxy-3-polyprenylbenzoate. all-trans-Polyprenyl diphosphate + 4-Hydroxybenzoate <=> 4-Hydroxy-3-polyprenylbenzoate + Diphosphate (R05000, EC 2.5.1.39). Catalysed by 4-hydroxybenzoate polyprenyltransferase: 126827713.
2-Methoxy-6-all-trans-polyprenyl-1,4-benzoquinol <=> 5-Methoxy-2-methyl-3-(all-trans-polyprenyl)benzene-1,4-diol. S-Adenosyl-L-methionine + 2-Methoxy-6-all-trans-polyprenyl-1,4-benzoquinol <=> S-Adenosyl-L-homocysteine + 5-Methoxy-2-methyl-3-(all-trans-polyprenyl)benzene-1,4-diol (R09737, EC 2.1.1.201). Catalysed by 2-methoxy-6-polyprenyl-1,4-benzoquinol methylase: 126824146.
5-Methoxy-2-methyl-3-(all-trans-polyprenyl)benzene-1,4-diol <=> 3-Demethylubiquinol. 5-Methoxy-2-methyl-3-(all-trans-polyprenyl)benzene-1,4-diol + Reduced acceptor + Oxygen <=> 3-Demethylubiquinol + Acceptor + H2O (R12067, EC 1.14.99.60). Catalysed by 3-demethoxyubiquinol 3-hydroxylase: 126810138.
D-Fructose 6-phosphate <=> D-Mannose 6-phosphate. D-Mannose 6-phosphate <=> D-Fructose 6-phosphate (R00772, EC 5.3.1.8). Catalysed by mannose-6-phosphate isomerase: 126830869.
D-Mannose 6-phosphate <=> D-Mannose 1-phosphate (R01818, EC 5.4.2.8). Catalysed by phosphomannomutase: 126811840.
L-Galactose <=> L-Galactono-1,4-lactone. L-Galactose + NAD+ <=> L-Galactono-1,4-lactone + NADH + H+ (R07675, EC 1.1.1.122). Catalysed by D-threo-aldose 1-dehydrogenase: 126824447.
LL-2,6-Diaminoheptanedioate <=> meso-2,6-Diaminoheptanedioate (R02735, EC 5.1.1.7). Catalysed by diaminopimelate epimerase: 126824164.
meso-2,6-Diaminoheptanedioate <=> L-Lysine. meso-2,6-Diaminoheptanedioate <=> L-Lysine + CO2 (R00451, EC 4.1.1.20). Catalysed by diaminopimelate decarboxylase: 126822038.
Phosphoenolpyruvate <=> 3-Phosphonopyruvate (R00661, EC 5.4.2.9). Catalysed by phosphoenolpyruvate phosphomutase: 126825161.
3-Phosphonopyruvate <=> Phosphonoacetaldehyde. 3-Phosphonopyruvate <=> Phosphonoacetaldehyde + CO2 (R04053, EC 4.1.1.82). Catalysed by phosphonopyruvate decarboxylase: 126824792.
Amylose <=> Starch (R02110, EC 2.4.1.18). Catalysed by 1,4-alpha-glucan branching enzyme: 126827657.
L-Aspartate <=> beta-Alanine. L-Aspartate <=> beta-Alanine + CO2 (R00489, EC 4.1.1.11, 4.1.1.15). Catalysed by glutamate decarboxylase: 126820607; sulfinoalanine decarboxylase / aspartate 1-decarboxylase: 126820812.
Phenylpyruvate <=> L-Phenylalanine. L-Phenylalanine + 2-Oxoglutarate <=> Phenylpyruvate + L-Glutamate (R00694, EC 2.6.1.1, 2.6.1.5). Catalysed by tyrosine aminotransferase: 126816622; aspartate aminotransferase, cytoplasmic: 126815735, 126823337, 130010401; aspartate aminotransferase, mitochondrial: 126814895.
O-Acetyl-L-serine + Hydrogen sulfide <=> L-Cysteine. O-Acetyl-L-serine + Hydrogen sulfide <=> L-Cysteine + Acetate (R00897, EC 2.5.1.47). Catalysed by cysteine synthase: 126827650.
24-Methylenecholesterol <=> 24-epi-Campesterol. 24-Methylenecholesterol + NADPH + H+ <=> 24-epi-Campesterol + NADP+ (R11096, EC 1.3.1.-). Catalysed by Delta24-sterol reductase: 126817292.
trans,trans-Farnesyl diphosphate <=> ditrans,polycis-Polyprenyl diphosphate. trans,trans-Farnesyl diphosphate + n Isopentenyl diphosphate <=> ditrans,polycis-Polyprenyl diphosphate + n Diphosphate (R05556, EC 2.5.1.87). Catalysed by dehydrodolichyl diphosphate syntase complex subunit NUS1: 126812059.
trans,trans-Farnesyl diphosphate <=> all-trans-Decaprenyl diphosphate. trans,trans-Farnesyl diphosphate + 7 Isopentenyl diphosphate <=> all-trans-Decaprenyl diphosphate + 7 Diphosphate (R09249, EC 2.5.1.91). Catalysed by decaprenyl-diphosphate synthase subunit 1: 126822300; decaprenyl-diphosphate synthase subunit 2: 126810434.
trans,trans-Farnesyl diphosphate <=> S-Farnesyl protein. trans,trans-Farnesyl diphosphate + Protein-cysteine <=> S-Farnesyl protein + Diphosphate (R09844, EC 2.5.1.58). Catalysed by protein farnesyltransferase subunit beta: 126821653; protein farnesyltransferase/geranylgeranyltransferase type-1 subunit alpha: 126820320.
S-Farnesyl protein <=> Protein C-terminal S-farnesyl-L-cysteine. S-Farnesyl protein + H2O <=> Protein C-terminal S-farnesyl-L-cysteine + Peptide (R09845, EC 3.4.24.84). Catalysed by STE24 endopeptidase: 126811931.
Protein C-terminal S-farnesyl-L-cysteine <=> Protein C-terminal S-farnesyl-L-cysteine methyl ester. S-Adenosyl-L-methionine + Protein C-terminal S-farnesyl-L-cysteine <=> S-Adenosyl-L-homocysteine + Protein C-terminal S-farnesyl-L-cysteine methyl ester (R04496, EC 2.1.1.100). Catalysed by protein-S-isoprenylcysteine O-methyltransferase: 126827782.
Lanosterol <=> 4,4-Dimethyl-5alpha-cholesta-8,14,24-trien-3beta-ol. Lanosterol + 6 Reduced ferredoxin + 6 H+ + 3 Oxygen <=> 4,4-Dimethyl-5alpha-cholesta-8,14,24-trien-3beta-ol + Formate + 6 Oxidized ferredoxin + 4 H2O (R12323, EC 1.14.15.36). Catalysed by sterol 14alpha-demethylase: 126814734.
Zymosterol <=> 5alpha-Cholest-8-en-3beta-ol. Zymosterol + NADPH + H+ <=> 5alpha-Cholest-8-en-3beta-ol + NADP+ (R07498, EC 1.3.1.72). Catalysed by Delta24-sterol reductase: 126817292.
Acyl-carrier protein + Malonyl-CoA <=> Malonyl-[acyl-carrier protein]. Malonyl-CoA + Acyl-carrier protein <=> CoA + Malonyl-[acyl-carrier protein] (R01626, EC 2.3.1.39). Catalysed by [acyl-carrier-protein] S-malonyltransferase: 126814600.
Acetyl-CoA + Oxaloacetate <=> Citrate. ATP + Citrate + CoA <=> ADP + Orthophosphate + Acetyl-CoA + Oxaloacetate (R00352, EC 2.3.3.8). Catalysed by ATP citrate (pro-S)-lyase: 126807856.
Acetyl-CoA <=> Malonyl-CoA. ATP + Acetyl-CoA + HCO3- <=> ADP + Orthophosphate + Malonyl-CoA (R00742, EC 6.4.1.2). Catalysed by acetyl-CoA carboxylase / biotin carboxylase 1: 126809473.
Acetaldehyde <=> Acetate. Acetaldehyde + NAD+ + H2O <=> Acetate + NADH + H+ (R00710, EC 1.2.1.3). Catalysed by aldehyde dehydrogenase (NAD+): 126811899, 126817104, 126823277; aldehyde dehydrogenase family 9 member A1: 126832027; aldehyde dehydrogenase family 7 member A1: 126818125.
Acetate <=> Acetyl-CoA. ATP + Acetate + CoA <=> AMP + Diphosphate + Acetyl-CoA (R00235, EC 6.2.1.1). Catalysed by acetyl-CoA synthetase: 126819289, 126820480.
Propanoyl-CoA + Acetyl-CoA <=> 2-Methylacetoacetyl-CoA. Propanoyl-CoA + Acetyl-CoA <=> CoA + 2-Methylacetoacetyl-CoA (R00927, EC 2.3.1.16). Catalysed by acetyl-CoA acyltransferase 2: 126820316; acetyl-CoA acyltransferase: 126819783; acetyl-CoA acyltransferase 1: 126832699.
cis-beta-D-Glucosyl-2-hydroxycinnamate <=> cis-2-Hydroxycinnamate. cis-beta-D-Glucosyl-2-hydroxycinnamate + H2O <=> cis-2-Hydroxycinnamate + D-Glucose (R04998, EC 3.2.1.21). Catalysed by beta-glucosidase: 126809589, 126809799, 126811614, 126811712, 126812541.
trans-Cinnamate <=> Cinnamoyl-CoA. ATP + trans-Cinnamate + CoA <=> AMP + Diphosphate + Cinnamoyl-CoA (R02255, EC 6.2.1.12). Catalysed by 4-coumarate--CoA ligase: 126815811.
Very-long-chain acyl-CoA + Malonyl-CoA <=> Very-long-chain 3-oxoacyl-CoA. Very-long-chain acyl-CoA + Malonyl-CoA <=> Very-long-chain 3-oxoacyl-CoA + CO2 + CoA (R10825, EC 2.3.1.199). Catalysed by elongation of very long chain fatty acids protein 6: 126812321; elongation of very long chain fatty acids protein 2: 126818769; elongation of very long chain fatty acids protein 4: 126811477, 126816115.
Malonyl-CoA <=> Dodecanoyl-[acyl-carrier protein]. Malonyl-CoA + Acetyl-CoA <=> Dodecanoyl-[acyl-carrier protein] (R11671). Catalysed by [acyl-carrier-protein] S-malonyltransferase: 126814600.
4-Hydroxybenzoate + all-trans-Nonaprenyl diphosphate <=> 3-Nonaprenyl-4-hydroxybenzoate. all-trans-Nonaprenyl diphosphate + 4-Hydroxybenzoate <=> Diphosphate + 3-Nonaprenyl-4-hydroxybenzoate (R07273, EC 2.5.1.39). Catalysed by 4-hydroxybenzoate polyprenyltransferase: 126827713.
L-Aspartate <=> Oxaloacetate. L-Aspartate + 2-Oxoglutarate <=> Oxaloacetate + L-Glutamate (R00355, EC 2.6.1.1). Catalysed by aspartate aminotransferase, cytoplasmic: 126815735, 126823337, 130010401; aspartate aminotransferase, mitochondrial: 126814895.
Pyruvate <=> Phosphoenolpyruvate. ATP + Pyruvate <=> ADP + Phosphoenolpyruvate (R00200, EC 2.7.1.40). Catalysed by pyruvate kinase: 126814927, 126816351.
Pyruvate <=> Acetyl-CoA. Pyruvate + CoA + NAD+ <=> Acetyl-CoA + CO2 + NADH + H+ (R00209, EC 1.2.1.104). Catalysed by pyruvate dehydrogenase E1 component subunit alpha: 126810843; pyruvate dehydrogenase E1 component subunit beta: 126828222; dihydrolipoyl dehydrogenase: 126828771; pyruvate dehydrogenase E2 component (dihydrolipoyllysine-residue acetyltransferase): 126823609.
Oxaloacetate <=> Phosphoenolpyruvate. GTP + Oxaloacetate <=> GDP + Phosphoenolpyruvate + CO2 (R00431, EC 4.1.1.32). Catalysed by phosphoenolpyruvate carboxykinase (GTP): 126815187, 126815188.
Oxaloacetate <=> Phosphoenolpyruvate. ITP + Oxaloacetate <=> IDP + Phosphoenolpyruvate + CO2 (R00726, EC 4.1.1.32). Catalysed by phosphoenolpyruvate carboxykinase (GTP): 126815187, 126815188.
Caffeate <=> Caffeoyl-CoA. ATP + Caffeate + CoA <=> AMP + Diphosphate + Caffeoyl-CoA (R01943, EC 6.2.1.12). Catalysed by 4-coumarate--CoA ligase: 126815811.
Ferulate <=> Feruloyl-CoA. ATP + Ferulate + CoA <=> AMP + Diphosphate + Feruloyl-CoA (R02194, EC 6.2.1.12). Catalysed by 4-coumarate--CoA ligase: 126815811.
Sinapyl alcohol <=> Syringyl lignin (R03919, EC 1.11.1.7). Catalysed by peroxiredoxin 6: 126816620.
Sinapate <=> Sinapoyl-CoA. ATP + Sinapate + CoA <=> AMP + Diphosphate + Sinapoyl-CoA (R02221, EC 6.2.1.12). Catalysed by 4-coumarate--CoA ligase: 126815811.
5-Hydroxyferulic acid <=> 5-Hydroxyferuloyl-CoA. 5-Hydroxyferulic acid + CoA + ATP <=> 5-Hydroxyferuloyl-CoA + AMP + Diphosphate (R06583, EC 6.2.1.12). Catalysed by 4-coumarate--CoA ligase: 126815811.
Dopamine <=> 3,4-Dihydroxyphenylacetaldehyde. Dopamine + H2O + Oxygen <=> 3,4-Dihydroxyphenylacetaldehyde + Ammonia + Hydrogen peroxide (R04300, EC 1.4.3.4). Catalysed by monoamine oxidase: 126810156, 126812019.
L-Tyrosine <=> 3-(4-Hydroxyphenyl)pyruvate. L-Tyrosine + 2-Oxoglutarate <=> 3-(4-Hydroxyphenyl)pyruvate + L-Glutamate (R00734, EC 2.6.1.1, 2.6.1.5). Catalysed by tyrosine aminotransferase: 126816622; aspartate aminotransferase, cytoplasmic: 126815735, 126823337, 130010401; aspartate aminotransferase, mitochondrial: 126814895.
L-Tyrosine <=> 3,4-Dihydroxy-L-phenylalanine. L-Tyrosine + Tetrahydrobiopterin + Oxygen <=> 3,4-Dihydroxy-L-phenylalanine + 4a-Hydroxytetrahydrobiopterin (R07212, EC 1.14.16.2). Catalysed by tyrosine 3-monooxygenase: 126810984.
Coniferyl alcohol <=> Guaiacyl lignin (R02596, EC 1.11.1.7). Catalysed by peroxiredoxin 6: 126816620.
4-Coumaryl alcohol <=> p-Hydroxyphenyl lignin (R04007, EC 1.11.1.7). Catalysed by peroxiredoxin 6: 126816620.
Dimethylallyl diphosphate <=> tRNA containing 6-isopentenyladenosine. Dimethylallyl diphosphate + tRNA adenine <=> Diphosphate + tRNA containing 6-isopentenyladenosine (R01122, EC 2.5.1.75). Catalysed by tRNA dimethylallyltransferase: 126817694.
Menaquinol <=> 2,3-Epoxymenaquinone. 2,3-Epoxymenaquinone + Gla protein + H2O <=> Menaquinol + Gla protein precursor + CO2 + Oxygen (R09991, EC 4.1.1.90). Catalysed by vitamin K-dependent gamma-carboxylase: 126812398.
Phylloquinol <=> Vitamin K1 epoxide. Gla protein + Vitamin K1 epoxide + H2O <=> Gla protein precursor + Phylloquinol + CO2 + Oxygen (R05144, EC 4.1.1.90). Catalysed by vitamin K-dependent gamma-carboxylase: 126812398.
L-Histidine <=> Histamine. L-Histidine <=> Histamine + CO2 (R01167, EC 4.1.1.22). Catalysed by histidine decarboxylase: 126814621.
L-Glutamate <=> 2-Oxoglutarate. 2 L-Glutamate + NAD+ <=> L-Glutamine + 2-Oxoglutarate + NADH + H+ (R00093, EC 1.4.1.14). Catalysed by glutamate synthase (NADH): 126810534.
2-Oxoglutarate <=> Succinyl-CoA. 2-Oxoglutarate + CoA + NAD+ <=> Succinyl-CoA + CO2 + NADH + H+ (R08549, EC 1.2.1.105). Catalysed by dihydrolipoyl dehydrogenase: 126828771; 2-oxoglutarate dehydrogenase E2 component (dihydrolipoamide succinyltransferase): 126821174.
L-Glutamate <=> L-Glutamyl 5-phosphate. ATP + L-Glutamate <=> ADP + L-Glutamyl 5-phosphate (R00239, EC 2.7.2.11). Catalysed by delta-1-pyrroline-5-carboxylate synthetase: 126814384.
Uroporphyrinogen I <=> Coproporphyrinogen I. Uroporphyrinogen I <=> Coproporphyrinogen I + 4 CO2 (R04972, EC 4.1.1.37). Catalysed by uroporphyrinogen decarboxylase: 126819167.
Coproporphyrinogen III <=> Coproporphyrin III. Coproporphyrinogen III + 3 Oxygen <=> Coproporphyrin III + 3 Hydrogen peroxide (R04178, EC 1.3.3.15). Catalysed by protoporphyrinogen/coproporphyrinogen III oxidase: 126815530.
Heme <=> Heme O. Heme + H2O + trans,trans-Farnesyl diphosphate <=> Heme O + Diphosphate (R07411, EC 2.5.1.141). Catalysed by heme o synthase: 126810089.
Heme O <=> Heme A. Heme O + H2O + 2 Acceptor <=> Heme A + 2 Reduced acceptor (R07412, EC 1.17.99.9). Catalysed by heme a synthase: 126815294.
3-Phospho-D-glycerate <=> 3-Phospho-D-glyceroyl phosphate. ATP + 3-Phospho-D-glycerate <=> ADP + 3-Phospho-D-glyceroyl phosphate (R01512, EC 2.7.2.3). Catalysed by phosphoglycerate kinase: 126829642.
3-Phospho-D-glycerate <=> 3-Phosphonooxypyruvate. 3-Phospho-D-glycerate + NAD+ <=> 3-Phosphonooxypyruvate + NADH + H+ (R01513, EC 1.1.1.95). Catalysed by D-3-phosphoglycerate dehydrogenase / 2-oxoglutarate reductase: 126807878.
L-Serine <=> Pyruvate. L-Serine <=> Pyruvate + Ammonia (R00220, EC 4.3.1.17, 4.3.1.19). Catalysed by threonine dehydratase: 126831695; L-serine/L-threonine ammonia-lyase: 126823525.
L-Serine <=> O-Phospho-L-serine. O-Phospho-L-serine + H2O <=> L-Serine + Orthophosphate (R00582, EC 3.1.3.3). Catalysed by phosphoserine phosphatase: 126828522.
O-Phospho-L-serine <=> 3-Phosphonooxypyruvate. O-Phospho-L-serine + 2-Oxoglutarate <=> 3-Phosphonooxypyruvate + L-Glutamate (R04173, EC 2.6.1.52). Catalysed by phosphoserine aminotransferase: 126815467.
L-Serine <=> L-Cysteine. L-Serine + Hydrogen sulfide <=> L-Cysteine + H2O (R00891, EC 4.2.1.22). Catalysed by cystathionine beta-synthase: 126829638.
L-Serine <=> L-Cystathionine. L-Serine + L-Homocysteine <=> L-Cystathionine + H2O (R01290, EC 4.2.1.22). Catalysed by cystathionine beta-synthase: 126829638.
L-Cystathionine <=> L-Cysteine. L-Cystathionine + H2O <=> L-Cysteine + Ammonia + 2-Oxobutanoate (R01001, EC 4.4.1.1). Catalysed by cystathionine gamma-lyase: 126819715.
L-Cystathionine <=> L-Homocysteine. L-Cystathionine + H2O <=> L-Homocysteine + Ammonia + Pyruvate (R01286, EC 4.4.1.13). Catalysed by kynurenine---oxoglutarate transaminase / cysteine-S-conjugate beta-lyase / glutamine---phenylpyruvate transaminase: 126814204, 126829212.
L-Homocysteine <=> L-Methionine. 5-Methyltetrahydrofolate + L-Homocysteine <=> Tetrahydrofolate + L-Methionine (R00946, EC 2.1.1.13). Catalysed by 5-methyltetrahydrofolate--homocysteine methyltransferase: 126822278.
2-Oxo-5-methylthiopentanoic acid <=> Homomethionine. 2-Oxo-5-methylthiopentanoic acid + L-Amino acid <=> Homomethionine + 2-Oxo acid (R08622, EC 2.6.1.-). Catalysed by branched-chain amino acid aminotransferase: 126823355.
L-Homocysteine <=> L-Methionine. S-Methyl-L-methionine + L-Homocysteine <=> 2 L-Methionine (R11063, EC 2.1.1.10). Catalysed by homocysteine S-methyltransferase: 126824950.
D-Glycerate <=> 2-Phospho-D-glycerate. D-Glycerate + ATP <=> 2-Phospho-D-glycerate + ADP (R08572, EC 2.7.1.165). Catalysed by glycerate 2-kinase: 126828300.
2-Phospho-D-glycerate <=> Phosphoenolpyruvate. 2-Phospho-D-glycerate <=> Phosphoenolpyruvate + H2O (R00658, EC 4.2.1.11). Catalysed by enolase 1/2/3: 126828872; enolase 4: 126815147.
2-Phospho-D-glycerate <=> 3-Phospho-D-glycerate (R01518, EC 5.4.2.11). Catalysed by 2,3-bisphosphoglycerate-dependent phosphoglycerate mutase: 126814917.
Ammonia <=> L-Glutamine. L-Glutamine + H2O <=> L-Glutamate + Ammonia (R00256, EC 3.5.1.2, 6.3.5.5). Catalysed by glutaminase: 126808884; carbamoyl-phosphate synthase / aspartate carbamoyltransferase / dihydroorotase: 126819068.
L-Proline <=> (S)-1-Pyrroline-5-carboxylate. L-Proline + NAD+ <=> (S)-1-Pyrroline-5-carboxylate + NADH + H+ (R01248, EC 1.5.1.2). Catalysed by pyrroline-5-carboxylate reductase: 126827401.
L-Proline <=> (S)-1-Pyrroline-5-carboxylate. L-Proline + NADP+ <=> (S)-1-Pyrroline-5-carboxylate + NADPH + H+ (R01251, EC 1.5.1.2). Catalysed by pyrroline-5-carboxylate reductase: 126827401.
L-Proline <=> (S)-1-Pyrroline-5-carboxylate. L-Proline + Quinone <=> (S)-1-Pyrroline-5-carboxylate + Hydroquinone (R01253, EC 1.5.5.2). Catalysed by proline dehydrogenase: 126823363.
ATP + Glycerol <=> ADP + sn-Glycerol 3-phosphate (R00847, EC 2.7.1.30). Catalysed by glycerol kinase: 126830834.
ATP + Glycerone <=> ADP + Glycerone phosphate (R01011, EC 2.7.1.29). Catalysed by triose/dihydroxyacetone kinase / FAD-AMP lyase (cyclizing): 126822675.
ADP <=> ATP. ATP + H2O <=> ADP + Orthophosphate (R00086, EC 3.6.1.15, 3.6.1.5). Catalysed by apyrase: 126815603; nucleoside-triphosphatase: 126821609.
ATP + 1-Acylglycerol <=> ADP + 1-Acyl-sn-glycerol 3-phosphate (R02757, EC 2.7.1.94). Catalysed by acylglycerol kinase: 126829495.
Links 1-Acylglycerol and Glycerol. 1-Acylglycerol + H2O <=> Glycerol + Fatty acid (R01351, EC 3.1.1.23). Catalysed by acylglycerol lipase: 126828678; abhydrolase domain-containing protein 16A: 126829164.
Links Glycerol and D-Glyceraldehyde. Glycerol + NAD+ <=> D-Glyceraldehyde + NADH + H+ (R01036, EC 1.1.1.21). Catalysed by aldehyde reductase: 126816114.
Links D-Glyceraldehyde and D-Glycerate. D-Glyceraldehyde + NAD+ + H2O <=> D-Glycerate + NADH + H+ (R01752, EC 1.2.1.3). Catalysed by aldehyde dehydrogenase (NAD+): 126811899, 126817104, 126823277; aldehyde dehydrogenase family 9 member A1: 126832027; aldehyde dehydrogenase family 7 member A1: 126818125.
Links Triacylglycerol and 1,2-Diacyl-sn-glycerol. Triacylglycerol + H2O <=> 1,2-Diacyl-sn-glycerol + Fatty acid (R02250, EC 3.1.1.3). Catalysed by pancreatic triacylglycerol lipase: 126819532; pancreatic lipase-related protein 2: 126817499; gastric triacylglycerol lipase: 126811848.
